One subsystem of Path2Models BMID000000141707, a genome-scale metabolic model of Psychrobacter arcticus (strain DSM 17307 / 273-4): 2 reactions and 4 genes.
The model assigns no subsystems; reactions are grouped by the KEGG pathway of their KEGG reaction, so a group may be only a fragment of its pathway. Arrows are two-way because the pipeline did not curate directions.

reaction | equation | compartment | EC | gene rule | PMID
D-alanine:D-alanine ligase (ADP-forming) | H(+) + D-alanyl-D-alanine + ADP + phosphate <=> 2 D-alanine zwitterion + ATP | intracellular | 6.3.2.4 | Psyc_1749 or MetaCyc_GI3A_1792_MONOMER | -
alanine racemase | D-alanine zwitterion <=> L-alanine zwitterion | intracellular | 5.1.1.1 | Psyc_0958 or MetaCyc_GI3A_987_MONOMER | -

Subsystem: D-Alanine metabolism